Phenylalanine metabolism in Streptococcus agalactiae GB00663
Subsystem of AGORA2 Streptococcus agalactiae GB00663, a genome-scale metabolic model of Streptococcus agalactiae GB00663, version 2.01. It holds 11 reactions and 15 genes.

1. 3-deoxy-D-arabino-heptulosonate 7-phosphate synthetase, EC 4.1.2.15
   D-Erythrose 4-phosphate + Water + Phosphoenolpyruvate => 2-Dehydro-3-deoxy-D-arabino-heptonate 7-phosphate + hydrogenphosphate  (cytosol)
   Genes: unknown gene and SAG0338_RS116215 and unknown gene

2. 3-dehydroquinate synthase, EC 4.2.3.4
   2-Dehydro-3-deoxy-D-arabino-heptonate 7-phosphate => 3-Dehydroquinate + hydrogenphosphate  (cytosol)
   Genes: SAG0338_RS111605 or WP_001195725.1

3. 3-dehydroquinate dehydratase, irreversible, EC 4.2.1.10
   3-Dehydroquinate => 3-Dehydroshikimate + Water  (cytosol)
   Genes: SAG0338_RS111610

4. shikimate dehydrogenase, EC 1.1.1.25
   3-Dehydroshikimate + proton + Nicotinamide adenine dinucleotide phosphate - reduced <=> Nicotinamide adenine dinucleotide phosphate + Shikimate  (cytosol)
   Genes: SAG0338_RS116185 or WP_001086864.1

5. shikimate kinase, EC 2.7.1.71
   ATP + Shikimate => ADP + proton + Shikimate 5-phosphate  (cytosol)
   Genes: 1154929.3.1434_1.peg

6. 3-phosphoshikimate 1-carboxyvinyltransferase, EC 2.5.1.19
   Phosphoenolpyruvate + Shikimate 5-phosphate <=> 5-O-(1-Carboxyvinyl)-3-phosphoshikimate + hydrogenphosphate  (cytosol)
   Genes: 1154929.3.1433_6.peg

7. chorismate synthase, EC 4.2.3.5
   5-O-(1-Carboxyvinyl)-3-phosphoshikimate => chorismate + hydrogenphosphate  (cytosol)
   Genes: 1154929.3.2049_9.peg

8. chorismate mutase, EC 5.4.99.5
   chorismate => Prephenate  (cytosol)
   Genes: 1154929.3.1314_10.peg or 1154929.3.248_10.peg

9. L-arogenate:2-oxoglutarate aminotransferase, EC 2.6.1.57
   L-Arogenate + Oxaloacetate <=> L-aspartate + Prephenate  (cytosol)
   Genes: 1154929.3.1328_21.peg or 1154929.3.361_18.peg

10. Phenylalanine Transaminase, EC 2.6.1.1, 2.6.1.42, 2.6.1.5, 2.6.1.57, 2.6.1.58, 2.6.1.9
   2-Oxoglutarate + L-phenylalanine <=> L-glutamate + keto-phenylpyruvate  (cytosol)
   Genes: 1154929.3.1328_21.peg or 1154929.3.361_18.peg

11. L-Phenylalanine Carboxy-Lyase, EC 4.1.1.28, 4.1.1.53
   proton + L-phenylalanine => Carbon dioxide + 2-phenylethanamine  (cytosol)
   Genes: SAG0338_RS114015 or WP_000019267.1

Genes: 1154929.3.1314_10.peg, 1154929.3.248_10.peg, 1154929.3.2049_9.peg, SAG0338_RS116215, SAG0338_RS111605, WP_001195725.1, SAG0338_RS111610, 1154929.3.1328_21.peg, 1154929.3.361_18.peg, SAG0338_RS114015, WP_000019267.1, 1154929.3.1433_6.peg, SAG0338_RS116185, WP_001086864.1, 1154929.3.1434_1.peg